complete metabolite info (LewisLabUCSD/celegans_reconciliation): sorbitol degradation I
Organism: an organism or community that the file does not name
3 reactions and 2 genes.

reaction | equation | compartment | EC | gene rule | PMID
SBTD_D2_m: D-sorbitol 2-dehydrogenase | so3 [mitochondrion] + Sodium [cytosol] → L-Gulono-1,4-lactone [cytosol] + Naclys [cytosol] + Farnesyl diphosphate [nucleus] | several | 1.1.1.14 | R04B5.5 | -
SBTD_D2_n: D-sorbitol 2-dehydrogenase | so3 [nucleus] + Sodium [extracellular space] → guln [cytosol] + Nicotinamide adenine dinucleotide [cytosol] + Farnesyl diphosphate [nucleus] | several | 1.1.1.14 | R04B5.6 | -
SBTD_D2_c: D-sorbitol 2-dehydrogenase | so3 [extracellular space] + N4 Acetylaminobutanal [cytosol] → Guanine [mitochondrion] + Nicotinate [extracellular space] + Farnesyl diphosphate [nucleus] | several | 1.1.1.14 | (R04B5.5) or (R04B5.6) | -

Genes: R04B5.5, R04B5.6